output_orthofinder_from_LF82 (PaulineGHG/aucomana): 3-hydroxypropanoate cycle
Organism: an organism or community that the file does not name
3 reactions and 4 genes.

1. Carbonic anhydrase 2
   hydrogencarbonate + H+ ⇌ CO2 + H2O  (cytosol)
   Genes: SF0123

2. biotin carboxylase
   a [biotin carboxyl-carrier-protein dimer]-N6-biotinyl-L-lysine + hydrogencarbonate + ATP → phosphate + a [carboxyl-carrier protein dimer]-N6-carboxybiotinyl-L-lysine + ADP + H+  (cytosol)
   Genes: SF3294

3. acetyl-coenzyme A carboxylase carboxyl transferase
   acetyl-CoA + a [carboxyl-carrier protein dimer]-N6-carboxybiotinyl-L-lysine → malonyl-CoA + a [biotin carboxyl-carrier-protein dimer]-N6-biotinyl-L-lysine  (cytosol)
   Genes: (SF2392) or (SF0175) or (SF3294)

Genes: SF3294, SF2392, SF0175, SF0123